Propanoate metabolism in Saccharomyces cerevisiae (strain ATCC 204508 / S288c)
Subsystem of Path2Models BMID000000141353, a genome-scale metabolic model of Saccharomyces cerevisiae (strain ATCC 204508 / S288c). It holds 12 reactions and 11 genes.
The model assigns no subsystems; reactions are grouped by the KEGG pathway of their KEGG reaction, so a group may be only a fragment of its pathway. Arrows are two-way because the pipeline did not curate directions.

- CoA + acetoacetyl-CoA(4-) <-> 2 acetyl-CoA(4-) in the intracellular. Acetyl-CoA:acetyl-CoA C-acetyltransferase (EC 2.3.1.16, 2.3.1.9), encoded by ERG10. KEGG R00238.
- H(+) + malonyl-CoA(5-) + ADP + phosphate <-> acetyl-CoA(4-) + ATP + bicarbonate in the intracellular. Acetyl-CoA:carbon-dioxide ligase (ADP-forming) (EC 6.4.1.2), encoded by ACC1. KEGG R00742.
- H(+) + CoA + 3-hydroxypropanoate <-> 3-hydroxypropanoyl-CoA(4-) + H2O in the intracellular. R03158 (EC 3.1.2.4), encoded by EHD3. KEGG R03158.
- 3-oxopropanoate + L-glutamate <-> beta-alanine zwitterion + 2-oxoglutarate in the intracellular. beta-alanine:2-oxoglutarate aminotransferase (EC 2.6.1.19, 2.6.1.55), encoded by UGA1 or MetaCyc_YGR019W_MONOMER. KEGG R00908.
- 3-oxopropanoate + L-alanine zwitterion <-> beta-alanine zwitterion + pyruvate in the intracellular. L-Alanine:3-oxopropanoate aminotransferase (EC 2.6.1.18), encoded by UGA1. KEGG R00907.
- pyruvate + succinate(2-) <-> (2S,3R)-3-hydroxybutane-1,2,3-tricarboxylate in the intracellular. (2S,3R)-3-hydroxybutane-1,2,3-tricarboxylate pyruvate-lyase (succinate-forming) (EC 4.1.3.30), encoded by MetaCyc_G3O_34168_MONOMER. KEGG R00409.
- (2R,3S)-2-methylcitrate <-> (Z)-but-2-ene-1,2,3-tricarboxylate + H2O in the intracellular. 2-Hydroxybutane-1,2,3-tricarboxylate hydro-lyase (EC 4.2.1.79), encoded by PDH1. KEGG R04424.
- H(+) + AMP + propionyl-CoA(4-) <-> CoA + propanoyl-AMP(1-) in the intracellular. Propionyladenylate:CoA propionyltransferase (EC 6.2.1.1, 6.2.1.17), encoded by ACS1 or ACS2. KEGG R00926.
- H(+) + ATP + propionate <-> diphosphate(3-) + propanoyl-AMP(1-) in the intracellular. ATP:propanoate adenylyltransferase (EC 2.8.3.1, 6.2.1.1, 6.2.1.17), encoded by ACS1 or ACS2. KEGG R01354.
- ATP + propionate <-> propanoyl phosphate + ADP in the intracellular. ATP:propanoate phosphotransferase (EC 2.7.2.1, 2.7.2.15), no gene assigned. KEGG R01353.
- ADP + phosphate + succinyl-CoA(5-) <-> CoA + succinate(2-) + ATP in the intracellular. Succinate:CoA ligase (ADP-forming) (EC 6.2.1.4, 6.2.1.5), encoded by LSC2 or LSC1. KEGG R00405.
- H(+) + CoA + succinate(2-) + GTP <-> GDP(2-) + phosphate + succinyl-CoA(5-) in the intracellular. Succinate:CoA ligase (GDP-forming) (EC 6.2.1.4), encoded by LSC2 or LSC1. KEGG R00432.

Genes: LSC2, LSC1, ERG10, EHD3, UGA1, MetaCyc_YGR019W_MONOMER, ACC1, PDH1, ACS1, ACS2, MetaCyc_G3O_34168_MONOMER